Vitamin B12 metabolism in Helicobacter pylori Hp M6
Subsystem of AGORA2 Helicobacter pylori Hp M6, a genome-scale metabolic model of Helicobacter pylori Hp M6, version 2.01. It holds 10 reactions and 1 gene.
Reactions are grouped by the subsystem they have in other AGORA2 strains.

- ATP + Cobinamide + proton <=> Adenosyl cobinamide + triphosphate(5-) in the cytoplasm. Cobinamide adenyltransferase (EC 2.5.1.17), no gene assigned.
- Adenosyl cobinamide + ATP => Adenosyl cobinamide phosphate + ADP + proton in the cytoplasm. Adenosyl cobinamide kinase (EC 2.7.1.156), no gene assigned.
- Adenosyl cobinamide phosphate + GTP + proton => Adenosine-GDP-cobinamide + Diphosphate in the cytoplasm. Adenosyl cobinamide phosphate guanyltransferase (EC 2.7.1.156), no gene assigned.
- Adenosine-GDP-cobinamide + N1-(alpha-D-ribosyl)-5,6-dimethylbenzimidazole => Adenosylcobalamin + GMP + proton in the cytoplasm. Adenosylcobalamin 5-phosphate synthase (EC 3.1.3.73), no gene assigned.
- 2 S-Adenosyl-L-methionine + Coproporphyrinogen III => 2 Carbon dioxide + 2 5-Deoxyadenosine + 2 L-methionine + Protoporphyrinogen IX in the cytoplasm. Oxygen Independent coproporphyrinogen-III oxidase (EC 1.3.99.22), encoded by AYS15_RS04665.
- 3 Fumarate + Protoporphyrinogen IX => Protoporphyrin + 3 Succinate in the cytoplasm. protoporphyrinogen oxidase (anaerobic) (EC 1.3.3.4), no gene assigned.
- N1-(5-Phospho-alpha-D-ribosyl)-5,6-dimethylbenzimidazole + Water => hydrogenphosphate + N1-(alpha-D-ribosyl)-5,6-dimethylbenzimidazole in the cytoplasm. alpha-ribazole 5-phosphate phosphatase (EC 3.1.3.-), no gene assigned.
- 2 S-Adenosyl-L-methionine + Uroporphyrinogen III => 2 S-Adenosyl-L-homocysteine + dihydrosirohydrochlorin + proton in the cytoplasm. uroporphyrinogen methyltransferase (EC 2.1.1.107), no gene assigned.
- dihydrosirohydrochlorin + Nicotinamide adenine dinucleotide => proton + Nicotinamide adenine dinucleotide - reduced + sirohydrochlorin in the cytoplasm. sirohydrochlorin dehydrogenase (NAD) (EC 1.3.1.76, 2.1.1.107), no gene assigned.
- Fe2+ + sirohydrochlorin => 3 proton + Siroheme in the cytoplasm. sirohydrochlorin ferrochelatase (EC 2.1.1.107, 1.3.1.76, 4.99.1.4), no gene assigned.